One subsystem of Path2Models BMID000000142488, a genome-scale metabolic model of Thioalkalivibrio nitratireducens (strain DSM 14787 / UNIQEM 213 / ALEN2): 20 reactions and 7 genes.
The model assigns no subsystems; reactions are grouped by the KEGG pathway of their KEGG reaction, so a group may be only a fragment of its pathway. Arrows are two-way because the pipeline did not curate directions.

- CoA + 3-oxohexanoyl-CoA <-> acetyl-CoA(4-) + butanoyl-CoA in the intracellular. butanoyl-CoA:acetyl-CoA C-butanoyltransferase (EC 2.3.1.155, 2.3.1.16, 2.3.1.9), encoded by TVNIR_1035 or TVNIR_1242.
- H(+) + NADH(2-) + 3-oxohexanoyl-CoA <-> (S)-3-hydroxyhexanoyl-CoA + NAD(+) in the intracellular. (S)-hydroxyhexanoyl-CoA:NAD+ oxidoreductase (EC 1.1.1.211, 1.1.1.35), encoded by TVNIR_1036.
- H2O + trans-hex-2-enoyl-CoA <-> (S)-3-hydroxyhexanoyl-CoA in the intracellular. (S)-Hydroxyhexanoyl-CoA hydro-lyase (EC 4.2.1.-, 4.2.1.17, 4.2.1.74), encoded by TVNIR_1036.
- H(+) + NADH(2-) + 3-oxooctanoyl-CoA <-> (S)-3-hydroxyoctanoyl-CoA + NAD(+) in the intracellular. (S)-hydroxyoctanoyl-CoA:NAD+ oxidoreductase (EC 1.1.1.211, 1.1.1.35), encoded by TVNIR_1036.
- H2O + trans-oct-2-enoyl-CoA <-> (S)-3-hydroxyoctanoyl-CoA in the intracellular. (S)-Hydroxyoctanoyl-CoA hydro-lyase (EC 4.2.1.17, 4.2.1.74), encoded by TVNIR_1036.
- H(+) + NADH(2-) + 3-oxodecanoyl-CoA <-> (S)-3-hydroxydecanoyl-CoA + NAD(+) in the intracellular. (S)-hydroxydecanoyl-CoA:NAD+ oxidoreductase (EC 1.1.1.211, 1.1.1.35), encoded by TVNIR_1036.
- H2O + trans-dec-2-enoyl-CoA <-> (S)-3-hydroxydecanoyl-CoA in the intracellular. (S)-Hydroxydecanoyl-CoA hydro-lyase (EC 4.2.1.17, 4.2.1.74), encoded by TVNIR_1036.
- H(+) + NADH(2-) + 3-oxolauroyl-CoA <-> (S)-3-hydroxylauroyl-CoA + NAD(+) in the intracellular. (S)-3-hydroxydodecanoyl-CoA:NAD+ oxidoreductase (EC 1.1.1.211, 1.1.1.35), encoded by TVNIR_1036.
- H2O + trans-dodec-2-enoyl-CoA(4-) <-> (S)-3-hydroxylauroyl-CoA in the intracellular. (S)-3-Hydroxydodecanoyl-CoA hydro-lyase (EC 4.2.1.17, 4.2.1.74), encoded by TVNIR_1036.
- H(+) + NADH(2-) + 3-oxotetradecanoyl-CoA <-> (S)-3-hydroxytetradecanoyl-CoA + NAD(+) in the intracellular. (S)-3-Hydroxytetradecanoyl-CoA:NAD+ oxidoreductase (EC 1.1.1.211, 1.1.1.35), encoded by TVNIR_1036.
- H2O + trans-tetradec-2-enoyl-CoA <-> (S)-3-hydroxytetradecanoyl-CoA in the intracellular. (S)-3-Hydroxytetradecanoyl-CoA hydro-lyase (EC 4.2.1.17, 4.2.1.74), encoded by TVNIR_1036.
- H(+) + NADH(2-) + 3-oxopalmitoyl-CoA(4-) <-> NAD(+) + (S)-3-hydroxypalmitoyl-CoA in the intracellular. (S)-3-Hydroxyhexadecanoyl-CoA:NAD+ oxidoreductase (EC 1.1.1.211, 1.1.1.35), encoded by TVNIR_1036.
- H2O + (E)-hexadec-2-enoyl-CoA <-> (S)-3-hydroxypalmitoyl-CoA in the intracellular. (S)-3-Hydroxyhexadecanoyl-CoA hydro-lyase (EC 4.2.1.17, 4.2.1.74), encoded by TVNIR_1036.
- H(+) + (E)-hexadec-2-enoyl-CoA + NADPH <-> NADP(+) + palmitoyl-CoA in the intracellular. hexadecanoyl-CoA:NADP+ trans-2-oxidoreductase (EC 1.3.1.38, 1.3.1.8), encoded by TVNIR_1034.
- H(+) + NADPH + trans-tetradec-2-enoyl-CoA <-> myristoyl-CoA(4-) + NADP(+) in the intracellular. trans-Tetradec-2-enoyl-CoA reductase (EC 1.3.1.38, 1.3.1.8), encoded by TVNIR_1034.
- H(+) + NADPH + trans-dodec-2-enoyl-CoA(4-) <-> lauroyl-CoA(4-) + NADP(+) in the intracellular. trans-Dodec-2-enoyl-CoA reductase (EC 1.3.1.38, 1.3.1.8), encoded by TVNIR_1034.
- H(+) + trans-dec-2-enoyl-CoA + NADPH <-> decanoyl-CoA + NADP(+) in the intracellular. trans-Dec-2-enoyl-CoA reductase (EC 1.3.1.38, 1.3.1.8), encoded by TVNIR_1034.
- H(+) + NADPH + trans-oct-2-enoyl-CoA <-> octanoyl-CoA(4-) + NADP(+) in the intracellular. trans-Oct-2-enoyl-CoA reductase (EC 1.3.1.38, 1.3.1.8), encoded by TVNIR_1034.
- H(+) + NADPH + trans-hex-2-enoyl-CoA <-> NADP(+) + hexanoyl-CoA in the intracellular. trans-Hex-2-enoyl-CoA reductase (EC 1.3.1.38, 1.3.1.8), encoded by TVNIR_1034.
- H2O + palmitoyl-CoA <-> H(+) + palmitate + CoA in the intracellular. Palmitoyl-CoA hydrolase (EC 3.1.2.2, 3.1.2.22), encoded by TVNIR_1985 or TVNIR_0881 or TVNIR_1095.

Genes: TVNIR_1035, TVNIR_1242, TVNIR_1036, TVNIR_1985, TVNIR_0881, TVNIR_1095, TVNIR_1034

Subsystem: Fatty acid elongation